Porphyrin and chlorophyll metabolism in an organism or community that the file does not name
Subsystem of tarmodel2 (hongzhonglu/AlphaGEM), a genome-scale metabolic model of an organism or community that the file does not name. It holds 17 reactions and 34 genes.

1. 5-aminolevulinate synthase, EC 2.3.1.37
   H+ + L-glycine + succinyl-CoA -> 5-aminolevulinate + CO2 + CoA  (mitochondrion)
   Genes: O94069
   KEGG R00830; MetaNetX MNXR95695

2. porphobilinogen synthase, EC 4.2.1.24
   2 5-aminolevulinate -> H+ + 2 H2O + porphobilinogen  (cytosol)
   Genes: A0A1D8PGU4
   KEGG R00036; MetaNetX MNXR103095

3. hydroxymethylbilane synthase, EC 2.5.1.61
   H2O + 4 porphobilinogen -> 4 ammonium + preuroporphyrinogen  (cytosol)
   Genes: O94048
   KEGG R00084; MetaNetX MNXR100658

4. uroporphyrinogen-III synthase, EC 4.2.1.75
   preuroporphyrinogen -> H2O + uroporphyrinogen III  (cytosol)
   Genes: A0A1D8PIS5
   KEGG R03165; MetaNetX MNXR105139

5. uroporphyrinogen decarboxylase (uroporphyrinogen III), EC 4.1.1.37
   4 H+ + uroporphyrinogen III -> 4 CO2 + coproporphyrinogen III  (cytosol)
   Genes: Q5A5N0
   KEGG R03197; MetaNetX MNXR105140

6. coproporphyrinogen oxidase (O2 required), EC 1.3.3.3
   coproporphyrinogen III + 2 H+ + oxygen -> 2 CO2 + 2 H2O + protoporphyrinogen  (cytosol)
   Genes: Q59MR4
   KEGG R03220; MetaNetX MNXR96880

7. uroporphyrinogen methyltransferase, EC 2.1.1.107
   2 S-adenosyl-L-methionine + uroporphyrinogen III -> H+ + precorrin-2 + 2 S-adenosyl-L-homocysteine  (cytosol)
   Genes: A0A1D8PGS2
   KEGG R03194; MetaNetX MNXR105137

8. sirohydrochlorin dehydrogenase, EC 1.3.1.76, 4.99.1.4
   NAD + precorrin-2 -> 2 H+ + NADH + sirohydrochlorin  (cytosol)
   Genes: Q5ADR1
   Evidence: PMID 11980703
   KEGG R03947; MetaNetX MNXR104373
   Note: model.S(601,765) curated (PR #222)

9. sirohydrochlorin ferrochetalase, EC 1.3.1.76, 4.99.1.4
   iron(2+) + sirohydrochlorin -> 2 H+ + siroheme  (cytosol)
   Genes: Q5ADR1
   Evidence: PMID 11980703
   KEGG R02864; MetaNetX MNXR104375
   Note: model.S(601,766) curated (PR #222)

10. protoporphyrinogen oxidase, EC 1.3.3.4
   3 oxygen + 2 protoporphyrinogen -> 6 H2O + 2 protoporphyrin  (mitochondrion)
   Genes: A0A1D8PD33 or A0A1D8PDW7 or A0A1D8PEF0
   KEGG R03222; MetaNetX MNXR103132

11. ferrochelatase, EC 4.99.1.1
   iron(2+) + protoporphyrin -> ferroheme b + 2 H+  (mitochondrion)
   Genes: Q59U72
   KEGG R00310; MetaNetX MNXR99471

12. Heme O synthase, EC 2.5.1.-
   farnesyl diphosphate + ferroheme b + H2O -> diphosphate + heme o  (mitochondrion)
   Genes: A0A1D8PNE8
   Evidence: PMID 11788607
   KEGG R07411; MetaNetX MNXR100596

13. heme O monooxygenase, EC 1.18.1.6
   heme o + NADH + oxygen -> H2O + heme a + NAD  (mitochondrion)
   Genes: A0A1D8PPE8 or (A0A1D8PH88 and A0A1D8PJS2)
   Evidence: PMID 11788607
   MetaNetX MNXR100595

14. Cytochrome c apocytochrome-c-lyase, EC 4.4.1.17, 4.4.1.-
   Cytochrome c <-> ferroheme b + Apocytochrome c  (mitochondrion)
   Genes: A0A1D8PN32 or Q5AMR8
   KEGG R02480; MetaNetX MNXR138510
   Note: added after new annotation (PR #142) | MetaNetX ID curated (PR #220)

15. Fe(II):oxygen oxidoreductase; Fe2+:oxygen oxidoreductase, EC 1.16.3.1
   4 H+ + 4 iron(2+) + oxygen <-> 2 H2O + 4 iron(3+)  (mitochondrion)
   Genes: Q59PA3
   KEGG R00078; MetaNetX MNXR99561
   Note: added after new annotation (PR #142)

16. Fe(II):NADP+ oxidoreductase, EC 1.16.1.7
   NADPH [cytosol] + 2 iron(3+) [extracellular space] <-> H+ [cytosol] + 2 iron(2+) [cytosol] + NADP(+) [cytosol]
   Genes: Q59PA1 or Q59WI9 or A0A1D8PN54 or A0A1D8PMF4 or Q59PZ9 or A0A1D8PME3 or A0A1D8PN52 or Q5A446 or A0A1D8PTF9 or Q59ZI1 or A0A1D8PTC0 or A0A1D8PQI6 or A0A1D8PKY2 or A0A1D8PQM2 or A0A1D8PQI6 or Q5APC2
   KEGG R09541; MetaNetX MNXR112960
   Note: added after new annotation (PR #142)

17. Fe(II):NADP+ oxidoreductase, EC 1.16.1.7
   NADPH [cytosol] + 2 iron(3+) [vacuole] <-> H+ [cytosol] + 2 iron(2+) [cytosol] + NADP(+) [cytosol]
   Genes: Q59PA1 or Q59WI9 or A0A1D8PN54 or A0A1D8PMF4 or Q59PZ9 or A0A1D8PME3 or A0A1D8PN52 or Q5A446 or A0A1D8PTF9 or Q59ZI1 or A0A1D8PTC0
   KEGG R09541; MetaNetX MNXR112960
   Note: added after new annotation (PR #142)

Genes: O94069, Q59MR4, Q59U72, A0A1D8PPE8, A0A1D8PH88, A0A1D8PJS2, A0A1D8PNE8, O94048, A0A1D8PGU4, A0A1D8PD33, A0A1D8PDW7, A0A1D8PEF0, Q5ADR1, Q5A5N0, A0A1D8PGS2, A0A1D8PIS5, A0A1D8PN32, Q5AMR8, Q59PA3, Q59PA1, Q59WI9, A0A1D8PN54, A0A1D8PMF4, Q59PZ9, A0A1D8PME3, A0A1D8PN52, Q5A446, A0A1D8PTF9, Q59ZI1, A0A1D8PTC0, A0A1D8PQI6, A0A1D8PKY2, A0A1D8PQM2, Q5APC2